Photobacterium profundum SS9 (ModelSEED/ProjectNotebooks): Glycolysis / Gluconeogenesis
Organism: Photobacterium profundum SS9
19 reactions and 28 genes.
The model file names no subsystems; reactions are grouped by the subsystem or pathway that their identifiers have in BiGG, VMH, KEGG or MetaCyc, so a group may be only a fragment of its pathway.

1. Ethanol:NAD+ oxidoreductase, EC 1.1.1.1, 1.1.1.71
   NAD + Ethanol <=> NADH + H+ + Acetaldehyde  (cytosol)
   Genes: peg_3341 or peg_4794 or peg_921 or peg_2292

2. Acetaldehyde:NAD+ oxidoreductase, EC 1.2.1.3, 1.2.1.5
   NAD + H2O + Acetaldehyde => NADH + Acetate + 2 H+  (cytosol)
   Genes: peg_2350 or peg_322 or peg_1763 or peg_922

3. Acetate:CoA ligase (AMP-forming), EC 6.2.1.1
   Acetate + ATP + H+ + CoA <=> AMP + PPi + Acetyl-CoA  (cytosol)
   Genes: peg_5598

4. acetyl-CoA:enzyme N6-(dihydrolipoyl)lysine S-acetyltransferase, EC 2.3.1.12
   Dihydrolipoamide + Acetyl-CoA <=> CoA + S-Acetyldihydrolipoamide  (cytosol)
   Genes: peg_5411

5. 2-(alpha-Hydroxyethyl)thiamine diphosphate:lipoamide, EC 1.2.4.1
   2-Hydroxyethyl-ThPP + Lipoamide <=> TPP + S-Acetyldihydrolipoamide  (cytosol)
   Genes: peg_5412

6. pyruvate:thiamin diphosphate acetaldehydetransferase, EC 1.2.4.1, 2.2.1.6, 4.1.1.1
   TPP + H+ + Pyruvate => 2-Hydroxyethyl-ThPP + CO2  (cytosol)
   Genes: peg_5412 or peg_2653 or peg_2652 or peg_5770 or peg_5769

7. ATP:pyruvate O2-phosphotransferase, EC 2.7.1.40
   ATP + Pyruvate <=> ADP + Phosphoenolpyruvate  (cytosol)
   Genes: peg_2655 or peg_4702

8. 2-Phospho-D-glycerate hydro-lyase, EC 4.2.1.11
   2-Phospho-D-glycerate <=> H2O + Phosphoenolpyruvate  (cytosol)
   Genes: peg_5305

9. Salicin 6-phosphate glucohydrolase, EC 3.2.1.86
   H2O + Salicin-6P <=> Saligenin + beta-D-Glucose 6-phosphate  (cytosol)
   Genes: peg_2726

10. Arbutin 6-phosphate glucohydrolase, EC 3.2.1.86
   H2O + Arbutin-6P <=> beta-D-Glucose 6-phosphate + Quinol  (cytosol)
   Genes: peg_2726

11. beta-D-Glucose 6-phosphate ketol-isomerase, EC 5.3.1.9
   beta-D-Glucose 6-phosphate <=> D-fructose-6-phosphate  (cytosol)
   Genes: peg_5535

12. alpha-D-Glucose 6-phosphate ketol-isomerase, EC 5.1.3.15, 5.3.1.9
   D-glucose-6-phosphate <=> beta-D-Glucose 6-phosphate  (cytosol)
   Genes: peg_5535

13. 2-Phospho-D-glycerate 2,3-phosphomutase, EC 5.4.2.1, 5.4.2.11, 5.4.2.12
   2-Phospho-D-glycerate <=> 3-Phosphoglycerate  (cytosol)
   Genes: peg_2447

14. ATP:3-phospho-D-glycerate 1-phosphotransferase, EC 2.7.2.3
   ATP + H+ + 3-Phosphoglycerate <=> 1,3-Bisphospho-D-glycerate + ADP  (cytosol)
   Genes: peg_5355

15. D-Glyceraldehyde-3-phosphate:NADP+ oxidoreductase(phosphorylating), EC 1.2.1.13, 1.2.1.59
   NADPH + 1,3-Bisphospho-D-glycerate => Phosphate + NADP + Glyceraldehyde3-phosphate  (cytosol)
   Genes: peg_3986

16. D-Glyceraldehyde-3-phosphate:NAD+ oxidoreductase(phosphorylating), EC 1.2.1.12, 1.2.1.59
   Phosphate + Glyceraldehyde3-phosphate + NAD <=> NADH + 1,3-Bisphospho-D-glycerate  (cytosol)
   Genes: peg_4875 or peg_4472

17. D-Glyceraldehyde-3-phosphate ketol-isomerase, EC 5.3.1.1
   Glyceraldehyde3-phosphate <=> Glycerone-phosphate  (cytosol)
   Genes: peg_2458

18. ATP:oxaloacetate carboxy-lyase (transphosphorylating), EC 4.1.1.49
   ATP + Oxaloacetate + H+ => ADP + Phosphoenolpyruvate + CO2  (cytosol)
   Genes: peg_5670

19. alpha-D-Glucose 1-epimerase, EC 5.1.3.3
   D-Glucose <=> beta-D-Glucose  (cytosol)
   Genes: peg_4348